Glycerolipid metabolism - Mycobacterium intracellulare ATCC 13950
KEGG pathway mia00561
Organism: Mycobacterium intracellulare ATCC 13950 (Prokaryotes > Bacteria > Actinomycetota > Mycobacterium)
Derived from the reference map by orthology, which does not show that the pathway is active here.
Class: Metabolism > Lipid metabolism

## Reactions
sn-Glycerol 3-phosphate => 1-Acyl-sn-glycerol 3-phosphate. sn-Glycerol 3-phosphate + Acyl-CoA <=> 1-Acyl-sn-glycerol 3-phosphate + CoA (R00851, EC 2.3.1.15). Catalysed by glycerol-3-phosphate O-acyltransferase: OCU_17710, OCU_30560.
1-Acyl-sn-glycerol 3-phosphate => Phosphatidate. Phosphatidate + CoA <=> 1-Acyl-sn-glycerol 3-phosphate + Acyl-CoA (R02241, EC 2.3.1.51). Catalysed by 1-acyl-sn-glycerol-3-phosphate acyltransferase: OCU_22800.
1,2-Diacyl-sn-glycerol => Triacylglycerol. Triacylglycerol + CoA <=> 1,2-Diacyl-sn-glycerol + Acyl-CoA (R02251, EC 2.3.1.20). Catalysed by wax synthase / diacylglycerol O-acyltransferase: OCU_06340, OCU_28350, OCU_03150, OCU_48690, OCU_31940, OCU_17690, OCU_40480; diacylglycerol O-acyltransferase / trehalose O-mycolyltransferase / mycolyltransferase Ag85: OCU_50060, OCU_02230, OCU_26350.
1-Acylglycerol => Glycerol. 1-Acylglycerol + H2O <=> Glycerol + Fatty acid (R01351, EC 3.1.1.23). Catalysed by acylglycerol lipase: OCU_49090.
sn-Glycerol 3-phosphate => Glycerol. sn-Glycerol 3-phosphate + H2O <=> Glycerol + Orthophosphate (R00841, EC 3.1.3.21). Catalysed by glycerol-1-phosphatase: OCU_29130.
Glycerol => sn-Glycerol 3-phosphate. ATP + Glycerol <=> ADP + sn-Glycerol 3-phosphate (R00847, EC 2.7.1.30). Catalysed by glycerol kinase: OCU_03660.
1,2-Diacyl-sn-glycerol => Phosphatidate. ATP + 1,2-Diacyl-sn-glycerol <=> ADP + Phosphatidate (R02240, EC 2.7.1.107). Catalysed by diacylglycerol kinase (ATP): OCU_21890.
D-Glyceraldehyde <=> D-Glycerate. D-Glyceraldehyde + NAD+ + H2O <=> D-Glycerate + NADH + H+ (R01752, EC 1.2.1.3). Catalysed by aldehyde dehydrogenase (NAD+): OCU_13910, OCU_06090, OCU_48610, OCU_50240, OCU_49670, OCU_08010, OCU_12460, OCU_33900, OCU_13130, OCU_14740, OCU_08200, OCU_19220, OCU_11780, OCU_17300.
D-Glycerate => 2-Phospho-D-glycerate. D-Glycerate + ATP <=> 2-Phospho-D-glycerate + ADP (R08572, EC 2.7.1.165). Catalysed by glycerate 2-kinase: OCU_22550.
Glycerol <=> D-Glyceraldehyde. Glycerol + NADP+ <=> D-Glyceraldehyde + NADPH + H+ (R01041, EC 1.1.1.2). Catalysed by alcohol dehydrogenase (NADP+): OCU_37450.
